Lipopolysaccharide biosynthesis in Mycobacterium tuberculosis CDC1551
Subsystem of Path2Models BMID000000141283, a genome-scale metabolic model of Mycobacterium tuberculosis CDC1551. It holds 4 reactions and 3 genes.
The model assigns no subsystems; reactions are grouped by the KEGG pathway of their KEGG reaction, so a group may be only a fragment of its pathway. Arrows are two-way because the pipeline did not curate directions.

reaction | equation | compartment | EC | gene rule | PMID
D-glycero-beta-D-manno-heptose-7-phosphate aldose-ketose-isomerase | sedoheptulose 7-phosphate(2-) ⇌ D-glycero-beta-D-manno-heptose 7-phosphate | intracellular | 5.3.1.28 | MT0122 | -
R05146 | (KDO)2-(lauroyl)-lipid IVA + holo-[acyl-carrier protein] ⇌ a dodecanoyl-[acp] + (KDO)2-lipid IVA | intracellular | 2.3.1.- | MT2686 | -
ATP:D-glycero-alpha-D-manno-heptose 7-phosphate 1-phosphotransferase | H(+) + D-glycero-alpha-D-manno-heptose 1,7-bisphosphate + ADP ⇌ ATP + D-glycero-alpha-D-manno-heptose 7-phosphate | intracellular | 2.7.1.168 | MT0123 | -
D-glycero-alpha-D-manno-heptose 7-phosphate aldose-ketose-isomerase | sedoheptulose 7-phosphate(2-) ⇌ D-glycero-alpha-D-manno-heptose 7-phosphate | intracellular | 5.3.1.28 | MT0122 | -

Genes: MT0122, MT2686, MT0123